# O-Antigen nucleotide sugar biosynthesis - Enterococcus faecium ATCC 8459 = NRRL B-2354
KEGG pathway efm00541
Organism: Enterococcus faecium ATCC 8459 = NRRL B-2354 (Prokaryotes > Bacteria > Bacilli > Enterococcus)
The steps and any description are KEGG's general ones. This genome's genes are matched to them by orthology.
Class: Metabolism > Glycan biosynthesis and metabolism

## dTDP-L-Rha biosynthesis, Glc-1P => dTDP-L-Rha (module M00793, complete in this genome)
1) D-Glucose 1-phosphate => dTDP-glucose. dTTP + D-Glucose 1-phosphate <=> Diphosphate + dTDP-glucose (R02328, EC 2.7.7.24). Catalysed by glucose-1-phosphate thymidylyltransferase: M7W_1387.
2) dTDP-glucose => dTDP-4-oxo-6-deoxy-D-glucose. dTDP-glucose <=> dTDP-4-oxo-6-deoxy-D-glucose + H2O (R06513, EC 4.2.1.46). Catalysed by dTDP-glucose 4,6-dehydratase: M7W_1389.
3) dTDP-4-oxo-6-deoxy-D-glucose <=> dTDP-4-dehydro-beta-L-rhamnose (R06514, EC 5.1.3.13). Catalysed by dTDP-4-dehydrorhamnose 3,5-epimerase: M7W_1388.
4) dTDP-4-dehydro-beta-L-rhamnose => dTDP-L-rhamnose. dTDP-L-rhamnose + NADP+ <=> dTDP-4-dehydro-beta-L-rhamnose + NADPH + H+ (R02777, EC 1.1.1.133). Catalysed by dTDP-4-dehydrorhamnose reductase: M7W_1390.

## Further reactions
- UDP-N-acetyl-alpha-D-glucosamine => UDP-2-acetamido-4-dehydro-2,6-dideoxyglucose. UDP-N-acetyl-alpha-D-glucosamine <=> UDP-2-acetamido-4-dehydro-2,6-dideoxyglucose + H2O (R10266, EC 4.2.1.135). Catalysed by UDP-N-acetylglucosamine 4,6-dehydratase: M7W_1029.
- D-Glucose 1-phosphate <=> UDP-glucose. UTP + D-Glucose 1-phosphate <=> Diphosphate + UDP-glucose (R00289, EC 2.7.7.9). Catalysed by UTP--glucose-1-phosphate uridylyltransferase: M7W_2262, M7W_991.
- N-Acetyl-alpha-D-glucosamine 1-phosphate => UDP-N-acetyl-alpha-D-glucosamine. UTP + N-Acetyl-alpha-D-glucosamine 1-phosphate <=> Diphosphate + UDP-N-acetyl-alpha-D-glucosamine (R00416, EC 2.7.7.23). Catalysed by bifunctional UDP-N-acetylglucosamine pyrophosphorylase / glucosamine-1-phosphate N-acetyltransferase: M7W_2592.

## Modules complete in this genome
- dTDP-L-Rha biosynthesis, Glc-1P => dTDP-L-Rha (M00793)
